211110.3 (emmamglass/PATHGENN): genome-scale metabolic model of Streptococcus agalactiae NEM316
File 211110.3.sbml in the GitHub repository emmamglass/PATHGENN.

The model has 1082 reactions, 1162 metabolites and 810 genes. Metabolites by compartment: cytosol 1120, extracellular 42.
The model file names no subsystems; reactions are grouped by the subsystem or pathway that their identifiers have in BiGG, VMH, KEGG or MetaCyc, so a group may be only a fragment of its pathway.

Subsystems (reactions, genes):
- Reactions with no subsystem: 139, 134
- Purine metabolism: 87, 96
- Pyrimidine metabolism: 71, 75
- Exchange and demand reactions: 43, 0
- Transport: 41, 0
- Fatty acid biosynthesis: 39, 19
- Glycolysis / Gluconeogenesis: 27, 39
- Aminoacyl-tRNA biosynthesis: 21, 32
- Metabolism of xenobiotics by cytochrome P450: 21, 6
- Cysteine and methionine metabolism: 19, 27
- Galactose metabolism: 18, 33
- Pentose phosphate pathway: 18, 29
- Amino sugar and nucleotide sugar metabolism: 18, 22
- Porphyrin and chlorophyll metabolism: 18, 16
- Starch and sucrose metabolism: 18, 21
- Glycine, serine and threonine metabolism: 17, 21
- Arginine and proline metabolism: 16, 24
- Fatty acid elongation: 16, 5
- Nicotinate and nicotinamide metabolism: 15, 19
- Ubiquinone and other terpenoid-quinone biosynthesis: 15, 7
- Valine, leucine and isoleucine degradation: 15, 5
- Phenylalanine, tyrosine and tryptophan biosynthesis: 14, 18
- Folate biosynthesis: 14, 9
- Alanine, aspartate and glutamate metabolism: 13, 18
- One carbon pool by folate: 13, 11
- Phenylalanine metabolism: 13, 15
- Terpenoid backbone biosynthesis: 13, 11
- Glycerophospholipid metabolism: 12, 8
- Pentose and glucuronate interconversions: 12, 12
- Peptidoglycan biosynthesis: 11, 22
- Fructose and mannose metabolism: 11, 19
- Riboflavin metabolism: 10, 18
- Pantothenate and CoA biosynthesis: 10, 8
- Glycerolipid metabolism: 10, 15
- Drug metabolism - other enzymes: 10, 12
- Pyruvate metabolism: 9, 16
- Methane metabolism: 9, 8
- Selenocompound metabolism: 8, 21
- Limonene and pinene degradation: 8, 4
- Thiamine metabolism: 8, 7
- Vitamin B6 metabolism: 8, 5
- Xylene degradation: 7, 4
- Benzoate degradation: 7, 7
- Butanoate metabolism: 6, 3
- Streptomycin biosynthesis: 6, 8
- Lysine biosynthesis: 6, 10
- Fluorobenzoate degradation: 6, 1
- Aminobenzoate degradation: 5, 7
- Inositol phosphate metabolism: 5, 3
- Glyoxylate and dicarboxylate metabolism: 5, 11
- Propanoate metabolism: 4, 7
- Drug metabolism - cytochrome P450: 4, 4
- Fatty Acid Degradation: 4, 8
- Glutathione metabolism: 4, 4
- Valine, leucine and isoleucine biosynthesis: 3, 3
- Nitrogen metabolism: 3, 9
- Histidine metabolism: 3, 2
- D-Glutamine and D-glutamate metabolism: 3, 4
- Carbon fixation in photosynthetic organisms: 3, 6
- Sulfur metabolism: 3, 4
- D-Alanine metabolism: 3, 5
- Sphingolipid metabolism: 3, 3
- Synthesis and degradation of ketone bodies: 3, 1
- Biotin metabolism: 3, 3
- Nitrotoluene degradation: 3, 2
- Taurine and hypotaurine metabolism: 2, 3
- Ascorbate and aldarate metabolism: 2, 8
- Phenylpropanoid biosynthesis: 2, 2
- Cyanoamino acid metabolism: 2, 1
- Naphthalene degradation: 2, 4
- Biosynthesis of type II polyketide products: 2, 1
- Lipoic acid metabolism: 2, 3
- Styrene degradation: 2, 5
- Tryptophan metabolism: 2, 4
- Penicillin and cephalosporin biosynthesis: 2, 3
- Lipopolysaccharide biosynthesis: 2, 2
- Carotenoid biosynthesis: 2, 1
- peptidoglycan biosynthesis II (staphylococci): 2, 0
- yersiniabactin biosynthesis: 2, 0
- fructoselysine and psicoselysine degradation: 2, 0
- muropeptide degradation: 2, 0
- Lysine degradation: 1, 1
- Butirosin and neomycin biosynthesis: 1, 1
- Glycosphingolipid biosynthesis - ganglio series: 1, 2
- Caprolactam degradation: 1, 2
- Chloroalkane and chloroalkene degradation: 1, 4
- Tyrosine metabolism: 1, 4
- Retinol metabolism: 1, 4
- trehalose degradation I (low osmolarity): 1, 1
- Citrate cycle (TCA cycle): 1, 2
- Biosynthesis of ansamycins: 1, 4
- superpathway of (Kdo)2-lipid A biosynthesis: 1, 1
- Flavone and flavonol biosynthesis: 1, 1
- enterobacterial common antigen biosynthesis: 1, 1
- Steroid hormone biosynthesis: 1, 1
- Biosynthesis of unsaturated fatty acids: 1, 3
- glycerol degradation V: 1, 5
- N-Glycan biosynthesis: 1, 2
- Chlorocyclohexane and chlorobenzene degradation: 1, 2
- beta-Alanine metabolism: 1, 1
- unsaturated, even numbered fatty acid beta-oxidation: 1, 1
- pyruvate fermentation to acetate and lactate I: 1, 5
- base-degraded thiamine salvage: 1, 1
- superpathway of seleno-compound metabolism: 1, 1
- superpathway of cytosolic glycolysis (plants), pyruvate dehydrogenase and TCA cycle: 1, 2
- Zeatin biosynthesis: 1, 1
- molybdenum cofactor biosynthesis: 1, 2
- cyanate degradation: 1, 1
- Phosphonate and phosphinate metabolism: 1, 1
- ribose phosphorylation: 1, 1
- Geraniol degradation: 1, 1
- superpathway of histidine, purine, and pyrimidine biosynthesis: 1, 0
- L-proline biosynthesis II (from arginine): 1, 0
- poly(ribitol phosphate) wall teichoic acid biosynthesis I (B. subtilis): 1, 0
- salicylate degradation III: 1, 0
- superpathway of coenzyme A biosynthesis III (mammals): 1, 0
- lovastatin biosynthesis: 1, 0
- archaetidylserine and archaetidylethanolamine biosynthesis: 1, 0
- nitrite-dependent anaerobic methane oxidation: 1, 0
- hydrogen production I: 1, 0
- nitrogen fixation II (flavodoxin): 1, 0

Biomass reaction Biomass Reaction: 0.4 Protein biosynthesis + 0.15 RNA transcription + 0.05 DNA replication + 0.05 Lipid + 0.2 Cell Wall polymer + 0.2 Cofactor Pool + 20 H2O + 20 ATP => Biomass + 20 ADP + 20 Phosphate